Tyrosine metabolism in an organism or community that the file does not name
Subsystem of M_xanthus_model_V3_hdca (BondonMickael/M_xanthus-E_coli-Predation), a genome-scale metabolic model of an organism or community that the file does not name. It holds 6 reactions and 6 genes.
The model file names no subsystems; reactions are grouped by the subsystem or pathway that their identifiers have in BiGG, VMH, KEGG or MetaCyc, so a group may be only a fragment of its pathway.

reaction | equation | compartment | EC | gene rule | PMID
Homogentisate:oxygen 1,2-oxidoreductase (decyclizing) | Homogentisate + O2 → 4-Maleylacetoacetate + H+ | cytosol | 1.13.11.5 | MXAN_2787 | -
4-Maleylacetoacetate cis-trans-isomerase | 4-Maleylacetoacetate ⇌ Fumarylacetoacetate | cytosol | 5.2.1.2 | MXAN_6348 and MXAN_0874 | -
4-fumarylacetoacetate fumarylhydrolase [c] | Acetoacetate + Fumarate + H+ ⇌ Fumarylacetoacetate + H2O | cytosol | 3.7.1.2 | MXAN_6349 and MXAN_5926 | -
5-carboxymethyl-2-hydroxymuconic-semialdehyde:NAD+ oxidoreductase | 5-Carboxymethyl-2-hydroxymuconic semialdehyde + H2O + NAD → 5-Carboxymethyl-2-hydroxymuconate + 2 H+ + NADH | cytosol | 1.1.1.312, 1.2.1.60, 1.2.1.45 | MXAN_0921 | -
5-Oxopent-3-ene-1,2,5-tricarboxylate carboxy-lyase | 5-Carboxy-2-oxohept-3-enedioate + H+ → 2-Hydroxyhepta-2,4-dienedioate + CO2 | cytosol | 4.1.1.68 | MXAN_5926 or MXAN_5926 | -
rxn02885 | 2-Hydroxyhepta-2,4-dienedioate → 2-Oxohept-3-enedioate | cytosol | 5.3.3.- | MXAN_5926 | -

Genes: MXAN_5926, MXAN_2787, MXAN_0921, MXAN_6349, MXAN_6348, MXAN_0874